AGORA2 Bradyrhizobium japonicum USDA 6: Drug metabolism
Organism: Bradyrhizobium japonicum USDA 6
5 reactions and 2 genes.

reaction | equation | compartment | EC | gene rule | PMID
Glycerone Phosphate Phosphohydrolase (Fostamatinib), periplasmatic | O2 [periplasm] + R788 (Fostamatinib) [periplasm] -> CO2 [periplasm] + H+ [cytosol] + phosphate [cytosol] + R406 [periplasm] | several | - | - | -
Cytochrome Cbb3 oxidase (Ubiquinol), periplasmatic | 4 H+ [cytosol] + 0.5 O2 [cytosol] + Ubiquinol-8 [cytosol] -> H2O [cytosol] + 4 H+ [periplasm] + Ubiquinone-8 [cytosol] | several | - | - | -
Cytosine Deaminase (5-Fluorocytosine) | 5-Fluorocytosine + H2O + H+ -> 5-Fluorouracil + Ammonium | cytosol | - | 1037409.3.6051.peg or 1037409.3.6052.peg | -
H+/K+ Gastric/Non-Gastric P-ATPase And ABC ATPase, periplasmatic | ATP [cytosol] + H2O [cytosol] + potassium [periplasm] -> ADP [cytosol] + H+ [periplasm] + potassium [cytosol] + phosphate [cytosol] | several | 3.6.3.10, 3.6.3.12 | - | -
NAD(P) transhydrogenase, periplasmatic | 2 H+ [periplasm] + NADH [cytosol] + NADP+ [cytosol] -> 2 H+ [cytosol] + NAD+ [cytosol] + NADPH [cytosol] | several | 1.6.1.1 | - | -

Genes: 1037409.3.6051.peg, 1037409.3.6052.peg